Phenylalanine, tyrosine and tryptophan biosynthesis - Rhizobium sp. N1341
KEGG pathway rhn00400
Organism: Rhizobium sp. N1341 (Prokaryotes > Bacteria > Alphaproteobacteria > Rhizobium)
The steps and any description are KEGG's general ones. This genome's genes are matched to them by orthology.
Class: Metabolism > Amino acid metabolism

Shikimate pathway, phosphoenolpyruvate + erythrose-4P => chorismate (module M00022, complete in this genome):
1) Phosphoenolpyruvate + D-Erythrose 4-phosphate => 2-Dehydro-3-deoxy-D-arabino-heptonate 7-phosphate. Phosphoenolpyruvate + D-Erythrose 4-phosphate + H2O <=> 2-Dehydro-3-deoxy-D-arabino-heptonate 7-phosphate + Orthophosphate (R01826, EC 2.5.1.54). Catalysed by 3-deoxy-7-phosphoheptulonate synthase: aroG (AMJ98_CH02421), AMJ98_CH02427.
2) 2-Dehydro-3-deoxy-D-arabino-heptonate 7-phosphate => 3-Dehydroquinate. 2-Dehydro-3-deoxy-D-arabino-heptonate 7-phosphate <=> 3-Dehydroquinate + Orthophosphate (R03083, EC 4.2.3.4). Catalysed by 3-dehydroquinate synthase: aroB (AMJ98_CH04048).
3) 3-Dehydroquinate <=> 3-Dehydroshikimate. 3-Dehydroquinate <=> 3-Dehydroshikimate + H2O (R03084, EC 4.2.1.10). Catalysed by 3-dehydroquinate dehydratase II: aroQ-1 (AMJ98_CH01927), aroQ-2 (AMJ98_CH02344).
4) 3-Dehydroshikimate <=> Shikimate. Shikimate + NADP+ <=> 3-Dehydroshikimate + NADPH + H+ (R02413, EC 1.1.1.25). Catalysed by shikimate dehydrogenase: aroE-1 (AMJ98_CH00003).
5) Shikimate => Shikimate 3-phosphate. ATP + Shikimate <=> ADP + Shikimate 3-phosphate (R02412, EC 2.7.1.71). Catalysed by shikimate kinase: aroK (AMJ98_CH04049).
6) Shikimate 3-phosphate <=> 5-O-(1-Carboxyvinyl)-3-phosphoshikimate. Phosphoenolpyruvate + Shikimate 3-phosphate <=> Orthophosphate + 5-O-(1-Carboxyvinyl)-3-phosphoshikimate (R03460, EC 2.5.1.19). Catalysed by 3-phosphoshikimate 1-carboxyvinyltransferase: aroA (AMJ98_CH00902).
7) 5-O-(1-Carboxyvinyl)-3-phosphoshikimate => Chorismate. 5-O-(1-Carboxyvinyl)-3-phosphoshikimate <=> Chorismate + Orthophosphate (R01714, EC 4.2.3.5). Catalysed by chorismate synthase: aroC (AMJ98_CH00951).

Tryptophan biosynthesis, chorismate => tryptophan (module M00023, complete in this genome):
1) Chorismate => Anthranilate. Chorismate + Ammonia <=> Anthranilate + Pyruvate + H2O (R00985, EC 4.1.3.27). Catalysed by anthranilate synthase: trpE(G) (AMJ98_CH03229). Alternatively: Chorismate + L-Glutamine <=> Anthranilate + Pyruvate + L-Glutamate (R00986, EC 4.1.3.27). Catalysed by anthranilate synthase: trpE(G).
2) Anthranilate <=> N-(5-Phospho-D-ribosyl)anthranilate. N-(5-Phospho-D-ribosyl)anthranilate + Diphosphate <=> Anthranilate + 5-Phospho-alpha-D-ribose 1-diphosphate (R01073, EC 2.4.2.18). Catalysed by anthranilate phosphoribosyltransferase: trpD (AMJ98_CH02225).
3) N-(5-Phospho-D-ribosyl)anthranilate <=> 1-(2-Carboxyphenylamino)-1-deoxy-D-ribulose 5-phosphate (R03509, EC 5.3.1.24). Catalysed by phosphoribosylanthranilate isomerase: trpF (AMJ98_CH00020).
4) 1-(2-Carboxyphenylamino)-1-deoxy-D-ribulose 5-phosphate <=> Indoleglycerol phosphate. 1-(2-Carboxyphenylamino)-1-deoxy-D-ribulose 5-phosphate <=> Indoleglycerol phosphate + CO2 + H2O (R03508, EC 4.1.1.48). Catalysed by indole-3-glycerol phosphate synthase: trpC (AMJ98_CH02226).
5) Indoleglycerol phosphate <=> L-Tryptophan. L-Serine + Indoleglycerol phosphate <=> L-Tryptophan + D-Glyceraldehyde 3-phosphate + H2O (R02722, EC 4.2.1.20). Catalysed by tryptophan synthase alpha chain: trpA (AMJ98_CH00022); tryptophan synthase beta chain: trpB (AMJ98_CH00021).

Phenylalanine biosynthesis, chorismate => phenylpyruvate => phenylalanine (module M00024, complete in this genome):
1) Chorismate <=> Prephenate (R01715, EC 5.4.99.5). Catalysed by chorismate mutase: AMJ98_CH04184.
2) Prephenate => Phenylpyruvate. Prephenate <=> Phenylpyruvate + H2O + CO2 (R01373, EC 4.2.1.51). Catalysed by prephenate dehydratase: AMJ98_CH00136.
3) Phenylpyruvate <=> L-Phenylalanine. L-Phenylalanine + 2-Oxoglutarate <=> Phenylpyruvate + L-Glutamate (R00694, EC 2.6.1.1, 2.6.1.57, 2.6.1.9). Catalysed by aspartate aminotransferase: AMJ98_CH02031; histidinol-phosphate aminotransferase: AMJ98_CH01370, hisC-1 (AMJ98_CH04034), hisC-2 (AMJ98_CH04238), hisC-3 (AMJ98_PC00285); aromatic-amino-acid transaminase: AMJ98_PE00365.

Tyrosine biosynthesis, chorismate => arogenate => tyrosine (module M00040, complete in this genome):
1) Chorismate <=> Prephenate. Reaction R01715 (AMJ98_CH04184), as in step 1 of module M00024.
2) Prephenate => L-Arogenate. Oxaloacetate + L-Arogenate <=> L-Aspartate + Prephenate (R01731, EC 2.6.1.57). Catalysed by aromatic-amino-acid transaminase: AMJ98_PE00365.
3) L-Arogenate => L-Tyrosine. L-Arogenate + NAD+ <=> L-Tyrosine + CO2 + NADH + H+ (R00732, EC 1.3.1.43). Catalysed by cyclohexadieny/prephenate dehydrogenase: tyrC (AMJ98_CH04033).

Tyrosine biosynthesis, chorismate => HPP => tyrosine (module M00025, partly present):
1) Chorismate <=> Prephenate. Reaction R01715 (AMJ98_CH04184), as in step 1 of module M00024.
2) Prephenate <=> 3-(4-Hydroxyphenyl)pyruvate. Prephenate + NAD+ <=> 3-(4-Hydroxyphenyl)pyruvate + CO2 + NADH + H+ (R01728, EC 1.3.1.12). Catalysed by cyclohexadieny/prephenate dehydrogenase: tyrC.
3) 3-(4-Hydroxyphenyl)pyruvate <=> L-Tyrosine. L-Tyrosine + 2-Oxoglutarate <=> 3-(4-Hydroxyphenyl)pyruvate + L-Glutamate (R00734, EC 2.6.1.1, 2.6.1.57, 2.6.1.9). Catalysed by aspartate aminotransferase: AMJ98_CH02031; histidinol-phosphate aminotransferase: AMJ98_CH01370, hisC-1, hisC-2, hisC-3; aromatic-amino-acid transaminase: AMJ98_PE00365.

Further reactions:
- L-Arogenate => L-Phenylalanine. L-Arogenate <=> L-Phenylalanine + H2O + CO2 (R00691, EC 4.2.1.51). Catalysed by prephenate dehydratase: AMJ98_CH00136.
- 3-Dehydroshikimate => 3,4-Dihydroxybenzoate. 3-Dehydroshikimate <=> 3,4-Dihydroxybenzoate + H2O (R01627, EC 4.2.1.118). Catalysed by 3-dehydroshikimate dehydratase: AMJ98_PB00286.
- Shikimate <=> 3-Dehydroshikimate. Shikimate + PQQ <=> 3-Dehydroshikimate + PQQH2 (R02415, EC 1.1.5.8). Catalysed by quinate dehydrogenase (quinone): AMJ98_CH03590.
- Shikimate <=> 3-Dehydroshikimate. Shikimate + NAD+ <=> 3-Dehydroshikimate + NADH + H+ (R06847, EC 1.1.1.24). Catalysed by quinate/shikimate dehydrogenase (NAD+): aroE-2 (AMJ98_CH02346), aroE-3 (AMJ98_PB00285).
- Indoleglycerol phosphate <=> Indole. Indoleglycerol phosphate <=> Indole + D-Glyceraldehyde 3-phosphate (R02340, EC 4.2.1.20). Catalysed by tryptophan synthase alpha chain: trpA; tryptophan synthase beta chain: trpB.
- Indole => L-Tryptophan. L-Serine + Indole <=> L-Tryptophan + H2O (R00674, EC 4.2.1.20). Catalysed by tryptophan synthase alpha chain: trpA; tryptophan synthase beta chain: trpB.
- L-Phenylalanine => L-Tyrosine. Tetrahydrobiopterin + L-Phenylalanine + Oxygen <=> Dihydrobiopterin + L-Tyrosine + H2O (R01795, EC 1.14.16.1). Catalysed by phenylalanine-4-hydroxylase: phhA (AMJ98_CH01785).
- Quinate <=> 3-Dehydroquinate. Quinate + NAD+ <=> 3-Dehydroquinate + NADH + H+ (R01872, EC 1.1.1.24). Catalysed by quinate/shikimate dehydrogenase (NAD+): aroE-2, aroE-3.
- Quinate <=> 3-Dehydroquinate. Quinate + PQQ <=> PQQH2 + 3-Dehydroquinate (R01873, EC 1.1.5.8). Catalysed by quinate dehydrogenase (quinone): AMJ98_CH03590.

Other genes on the map:
- aatA-1 (AMJ98_CH03153): aspartate aminotransferase
- aatA-2 (AMJ98_PB00254): aspartate aminotransferase

Modules complete in this genome:
- Shikimate pathway, phosphoenolpyruvate + erythrose-4P => chorismate (M00022)
- Tryptophan biosynthesis, chorismate => tryptophan (M00023)
- Phenylalanine biosynthesis, chorismate => phenylpyruvate => phenylalanine (M00024)
- Tyrosine biosynthesis, chorismate => arogenate => tyrosine (M00040)
